One subsystem of 1121114.32.PATRIC.KEGGprot.bhi (csbl/cdifficile_diet_interactions), a genome-scale metabolic model of an organism or community that the file does not name: 23 reactions and 41 genes.
The model file names no subsystems; reactions are grouped by the subsystem or pathway that their identifiers have in BiGG, VMH, KEGG or MetaCyc, so a group may be only a fragment of its pathway.
Identifiers like crs:FQB35_12790 are KEGG genes, often of other species, which seem to stand in for this genome's matching genes.

- Creatinine + H2O <-> Creatine in the cytosol. Creatinine amidohydrolase (EC 3.5.2.10), encoded by crs:FQB35_12790 or bpro:PMF13cell1_00417.
- 4-Guanidinobutanamide + H2O -> 4-Guanidinobutanoate + NH3 in the cytosol. 4-Guanidinobutanamide amidohydrolase (EC 3.5.1.4), encoded by fbt:D770_25305 or lagg:B0E33_10030 or bpro:PMF13cell1_01233.
- gamma-L-Glutamylputrescine + H2O + O2 -> gamma-glutamyl-gamma-butyraldehyde + NH3 + H2O2 in the cytosol. rxn05124 (EC 1.4.3.-, 1.4.3.M3), encoded by btt:HD73_0482.
- N-Carbamoylputrescine + H2O + 2 H+ -> Putrescine + CO2 + NH3 in the cytosol. N-Carbamoylputrescine amidohydrolase (EC 3.5.1.53), encoded by hha:Hhal_1255.
- Acetyl-CoA + Putrescine -> N-Acetylputrescine + CoA + H+ in the cytosol. Acetyl-Coa:Putrescine N-Acetyltransferase (EC 2.3.1.57), encoded by aaxa:NCTC10138_00830 or bpro:PMF13cell1_00228 or fpra:CG447_11155 or bko:CKF48_12830 or jpo:G7058_08720 or fva:FV113G1_00310.
- H2O + H+ + Creatinine <-> N-Methylhydantoin + NH3 in the cytosol. Creatinine iminohydrolase (EC 3.5.4.1, 3.5.4.21), encoded by nma:NMA1129 or loki:Lokiarch_40350.
- 2 H2O + ATP + N-Methylhydantoin -> N-Carbamoylsarcosine + ADP + Phosphate + 2 H+ in the cytosol. N-Methylimidazolidine-2,4-dione amidohydrolase (ATP-hydrolysing) (EC 3.5.2.14), encoded by mmj:MSMAS_1261.
- L-Proline + NADP <-> 1-Pyrroline-5-carboxylate + NADPH + 2 H+ in the cytosol. 1-pyrroline-5-carboxylate reductase (EC 1.5.1.2), encoded by bpro:PMF13cell1_03059 or fpla:A4U99_07255.
- NAD + L-Proline <-> NADH + 2 H+ + 1-Pyrroline-5-carboxylate in the cytosol. 1-pyrroline-5-carboxylate reductase (EC 1.5.1.2), encoded by bpro:PMF13cell1_03059 or fpla:A4U99_07255.
- Agmatine + H2O -> Urea + Putrescine in the cytosol. Agmatinase (EC 3.5.3.11), encoded by bpro:PMF13cell1_01755 or chy:CHY_0471 or bpro:PMF13cell1_03255.
- Allophanate + H2O + 3 H+ -> 2 CO2 + 2 NH3 in the cytosol. Urea-1-carboxylate amidohydrolase (EC 3.5.1.54), encoded by ndp:E2C04_14660.
- N-Acetylornithine + Carbamoylphosphate -> N-Acetyl-L-citrulline + Phosphate + H+ in the cytosol. carbamoyl-phosphate:N2-acetyl-L-ornithine carbamoyltransferase (EC 2.1.3.9), encoded by bpj:B2904_orf2101.
- (2S)-2-amino-5-[(3-aminopropyl)amino]pentanoate + H+ -> Spermidine + CO2 in the cytosol. carboxyspermidine carboxy-lyase (spermidine-forming) (EC 4.1.1.-, 4.1.1.96), encoded by bpro:PMF13cell1_03257.
- (2S)-2-amino-4-[(3-aminopropyl)amino]butanoate + H+ -> Bis(3-aminopropyl)amine + CO2 in the cytosol. carboxynorspermidine carboxy-lyase (norspermidine-forming) (EC 4.1.1.-, 4.1.1.96), encoded by bpro:PMF13cell1_03257.
- (2S,4R)-2-amino-4-hydroxypentanedioate + 2-Oxoglutarate <-> (2R)-2-hydroxy-4-oxopentanedioate + L-Glutamate in the cytosol. L-erythro-4-Hydroxyglutamate:2-oxoglutarate aminotransferase (EC 2.6.1.1, 2.6.1.23), encoded by bpro:PMF13cell1_00807.
- Acetyl-CoA + L-Glutamate -> N-Acetyl-L-glutamate + CoA + H+ in the cytosol. Amino-Acid N-Acetyltransferase (EC 2.3.1.1), encoded by slp:Slip_2173 or tsu:Tresu_1894 or bpro:PMF13cell1_02454 or bpro:PMF13cell1_01939 or dhd:Dhaf_2531 or rgn:RGna_00185 or nth:Nther_2394 or blau:DQQ01_02530.
- L-Glutamate + N-Acetylornithine <-> Ornithine + N-Acetyl-L-glutamate in the cytosol. 2-N-acetyl-L-ornithine:L-glutamate N-acetyltransferase (EC 2.3.1.35), encoded by bpro:PMF13cell1_02454.
- Ornithine + Carbamoylphosphate -> Citrulline + Phosphate + H+ in the cytosol. Carbamoyl-phosphate:L-ornithine carbamoyltransferase (EC 2.1.3.3), encoded by rgn:RGna_12855 or csci:HDCHBGLK_00892 or stq:Spith_0607 or bpro:PMF13cell1_00573.
- Ornithine + H+ -> CO2 + Putrescine in the cytosol. Ornithine Decarboxylase (EC 4.1.1.17), encoded by nsh:GXM_10276.
- ATP + L-Glutamate <-> L-Glutamyl 5-phosphate + ADP in the cytosol. ATP-L-glutamate 5-phosphotransferase (EC 2.7.2.11), encoded by bpro:PMF13cell1_03825.
- NADPH + H+ + L-Glutamyl 5-phosphate -> L-Glutamate5-semialdehyde + NADP + Phosphate in the cytosol. Glutamate-5-Semialdehyde Dehydrogenase, Glyoxysome (EC 1.2.1.41), encoded by bpro:PMF13cell1_05349.
- N4-Acetylaminobutanal + H2O + NAD <-> 4-Acetamidobutanoate + NADH + 2 H+ in the cytosol. N4-Acetylaminobutanal:NAD+ oxidoreductase (EC 1.2.1.3), encoded by byl:A4V09_09965.
- 4-Aminobutanal + H2O + NADP <-> GABA + NADPH + 2 H+ in the cytosol. 4-Aminobutyraldehyde:NAD+ oxidoreductase (EC 1.2.1.3), encoded by byl:A4V09_09965.

Subsystem: Arginine and proline metabolism